poly(3-O-beta-D-glucopyranosyl-N-acetylgalactosamine 1-phosphate) wall teichoic acid biosynthesis in an organism or community that the file does not name
Subsystem of CG (cumbof/muODE), a genome-scale metabolic model of an organism or community that the file does not name. It holds 4 reactions and 22 genes.

reaction | equation | compartment | EC | gene rule | PMID
rxn00062_c0: ATP phosphohydrolase (protein-secreting) | H2O + ATP → Phosphate + H+ + ADP | cytosol | 7.1.2.2 | CP102272_1_4922 or CP102272_1_5289 or CP102272_1_5305 or CP102272_1_1935 or CP102272_1_3047 or CP102272_1_3669 or CP102272_1_3867 or CP102272_1_3913 or CP102272_1_4427 or CP102272_1_4473 or CP102272_1_4523 or CP102272_1_4525 or CP102272_1_4739 or CP102272_1_4900 or CP102272_1_4918 or CP102272_1_5247 or CP102272_1_5442 or CP102272_1_5491 or CP102272_1_654 or CP102272_1_8 or CP102272_1_914 | -
rxn10194_c0: Teichoic acid (unsubstituted) export | Prenol-45n teichoic acid + Peptidoglycan polymer (n-1 subunits) ⇌ H+ + Undecaprenylphosphate + glycerol teichoic acid (n=45), linked, unsubstituted | cytosol | 7.5.2.4 | CP102272_1_821 | -
rxn10195_c0: Teichoic acid (glucose substituted) export | Peptidoglycan polymer (n-1 subunits) + Prenol-45n teichoic acid-glucose substituted ⇌ H+ + Undecaprenylphosphate + glycerol teichoic acid (n=45), linked, glucose substituted | cytosol | 7.5.2.4 | CP102272_1_821 | -
rxn10196_c0: Teichoic acid (D-alanine substituted) export | Peptidoglycan polymer (n-1 subunits) + Prenol-45n teichoic acid-alanine substituted ⇌ H+ + Undecaprenylphosphate + glycerol teichoic acid (n=45), linked, D-ala substituted | cytosol | 7.5.2.4 | CP102272_1_821 | -

Genes: CP102272_1_4922, CP102272_1_5289, CP102272_1_5305, CP102272_1_1935, CP102272_1_3047, CP102272_1_3669, CP102272_1_3867, CP102272_1_3913, CP102272_1_4427, CP102272_1_4473, CP102272_1_4523, CP102272_1_4525, CP102272_1_4739, CP102272_1_4900, CP102272_1_4918, CP102272_1_5247, CP102272_1_5442, CP102272_1_5491, CP102272_1_654, CP102272_1_8, CP102272_1_914, CP102272_1_821